Mitochondrial transporters - characterised in Homo sapiens
Subsystem of S1SBMLmodel (Benjamin-Reyes-S/MitoCore-curation-workflow), a genome-scale metabolic model of Homo sapiens. It holds 53 reactions and 16 genes.

reaction | equation | compartment | EC | gene rule | PMID
r0913: r0913 Citrate Carrier (CIC) - Isocitrate for Malate | Isocitrate [mitochondrion] + (S)-Malate [cytosol] + H [cytosol] + Proton Motive Force [cytosol] → Isocitrate [cytosol] + (S)-Malate [mitochondrion] + H [mitochondrion] + Proton Motive Force [mitochondrion] | several | - | SLC25A1 | -
COAtmB_MitoCore: COAtmB MitoCore CoA carrier (CoAPC) - antiport CoA for AMP | CoA [cytosol] + AMP [mitochondrion] + 1.64 Proton Motive Force [mitochondrion] → CoA [mitochondrion] + AMP [cytosol] + 1.64 Proton Motive Force [cytosol] | several | - | SLC25A42 | - Closed in the default model.
r0917: r0917 Citrate Carrier (CIC) - Citrate for Isocitrate | Citrate [cytosol] + Isocitrate [mitochondrion] + H [cytosol] + Proton Motive Force [cytosol] → Citrate [mitochondrion] + Isocitrate [cytosol] + H [mitochondrion] + Proton Motive Force [mitochondrion] | several | - | SLC25A1 | -
COAtmC_MitoCore: COAtmC MitoCore CoA carrier (CoAPC) - antiport CoA for ADP | CoA [cytosol] + ADP [mitochondrion] + 0.82 Proton Motive Force [mitochondrion] → CoA [mitochondrion] + ADP [cytosol] + 0.82 Proton Motive Force [cytosol] | several | - | SLC25A42 | - Closed in the default model.
HtmB_MitoCore: HtmB MitoCore UCP uncoupling protein - Proton Cyto to Proton Mito | H [cytosol] + Proton Motive Force [cytosol] → H [mitochondrion] + Proton Motive Force [mitochondrion] | several | - | UCP2 or UCP3 | -
CITtamB_TG_forward: CITtamB Citrate Carrier (CIC) - Citrate for Malate | Citrate [cytosol] + (S)-Malate [mitochondrion] + H [mitochondrion] + Proton Motive Force [mitochondrion] → Citrate [mitochondrion] + (S)-Malate [cytosol] + H [cytosol] + Proton Motive Force [cytosol] | several | - | SLC25A1 | - Closed in the default model.
GLUt2mB_MitoCore: GLUt2mB MitoCore Glutamate Carrier (GC2) - Symport L-glutamate with proton together | H [cytosol] + 0.18 Proton Motive Force [cytosol] + L-Glutamate [cytosol] → H [mitochondrion] + 0.18 Proton Motive Force [mitochondrion] + L-Glutamate [mitochondrion] | several | - | SLC25A18 | -
CITtbm_TG_forward: CITtbm Citrate Carrier (CIC) - Citrate for PEP | Phosphoenolpyruvate [cytosol] + Citrate [mitochondrion] + H [mitochondrion] + Proton Motive Force [mitochondrion] → Phosphoenolpyruvate [mitochondrion] + Citrate [cytosol] + H [cytosol] + Proton Motive Force [cytosol] | several | - | SLC25A1 | - Closed in the default model.
PYRt2m: PYRt2m Pyruvate Carrier - pyruvate transport via proton symport | H [cytosol] + 0.18 Proton Motive Force [cytosol] + Pyruvate [cytosol] → H [mitochondrion] + Pyruvate [mitochondrion] + 0.18 Proton Motive Force [mitochondrion] | several | - | MPC1 and MPC2 | -
r0917b_MitoCore_TG_forward: r0917b MitoCore Citrate Carrier (CIC) - Citrate for Isocitrate | Citrate [cytosol] + Isocitrate [mitochondrion] + H [mitochondrion] + Proton Motive Force [mitochondrion] → Citrate [mitochondrion] + Isocitrate [cytosol] + H [cytosol] + Proton Motive Force [cytosol] | several | - | SLC25A1 | - Closed in the default model.
CITtamB_TG_reverse: CITtamB Citrate Carrier (CIC) - Citrate for Malate | Citrate [mitochondrion] + (S)-Malate [cytosol] + H [cytosol] + Proton Motive Force [cytosol] → Citrate [cytosol] + (S)-Malate [mitochondrion] + H [mitochondrion] + Proton Motive Force [mitochondrion] | several | - | SLC25A1 | -
PIt2mB_MitoCore_TG_reverse: PIt2mB MitoCore Phosphate carrier (PIC) - Symport phosphate and H+ together | H [mitochondrion] + 0.18 Proton Motive Force [mitochondrion] + Orthophosphate [mitochondrion] → H [cytosol] + 0.18 Proton Motive Force [cytosol] + Orthophosphate [cytosol] | several | - | SLC25A3 | -
CITtbm_TG_reverse: CITtbm Citrate Carrier (CIC) - Citrate for PEP | Phosphoenolpyruvate [mitochondrion] + Citrate [cytosol] + H [cytosol] + Proton Motive Force [cytosol] → Phosphoenolpyruvate [cytosol] + Citrate [mitochondrion] + H [mitochondrion] + Proton Motive Force [mitochondrion] | several | - | SLC25A1 | -
ATPtmB_MitoCore_TG_reverse: ATPtmB MitoCore ADP/ATP carrier - antiport ATP for ADP | ATP [cytosol] + ADP [mitochondrion] + 0.82 Proton Motive Force [mitochondrion] → ATP [mitochondrion] + ADP [cytosol] + 0.82 Proton Motive Force [cytosol] | several | - | SLC25A4 or SLC25A5 or ENSG00000169100 | -
r0917b_MitoCore_TG_reverse: r0917b MitoCore Citrate Carrier (CIC) - Citrate for Isocitrate | Citrate [mitochondrion] + Isocitrate [cytosol] + H [cytosol] + Proton Motive Force [cytosol] → Citrate [cytosol] + Isocitrate [mitochondrion] + H [mitochondrion] + Proton Motive Force [mitochondrion] | several | - | SLC25A1 | -
ORNt4mB_MitoCore_TG_reverse: ORNt4mB MitoCore Ornithine carrier (ORC1) - antiport ornithine for citrulline | L-Ornithine [mitochondrion] + L-Citrulline [cytosol] + 0.82 Proton Motive Force [mitochondrion] → L-Ornithine [cytosol] + L-Citrulline [mitochondrion] + 0.82 Proton Motive Force [cytosol] | several | - | SLC25A15 | -
PIt2mB_MitoCore_TG_forward: PIt2mB MitoCore Phosphate carrier (PIC) - Symport phosphate and H+ together | H [cytosol] + 0.18 Proton Motive Force [cytosol] + Orthophosphate [cytosol] → H [mitochondrion] + 0.18 Proton Motive Force [mitochondrion] + Orthophosphate [mitochondrion] | several | - | SLC25A3 | -
r2398B_MitoCore_TG_reverse: r2398B MitoCore Ornithine carrier (ORC1) - antiport lysine for citrulline | L-Lysine [mitochondrion] + L-Citrulline [cytosol] + 0.82 Proton Motive Force [mitochondrion] → L-Lysine [cytosol] + L-Citrulline [mitochondrion] + 0.82 Proton Motive Force [cytosol] | several | - | SLC25A15 | -
ATPtmB_MitoCore_TG_forward: ATPtmB MitoCore ADP/ATP carrier - antiport ATP for ADP | ATP [mitochondrion] + ADP [cytosol] + 0.82 Proton Motive Force [cytosol] → ATP [cytosol] + ADP [mitochondrion] + 0.82 Proton Motive Force [mitochondrion] | several | - | SLC25A4 or SLC25A5 or ENSG00000169100 | -
r2402B_MitoCore_TG_reverse: r2402B MitoCore Ornithine carrier (ORC1) - arginine for citrulline | L-Arginine [mitochondrion] + L-Citrulline [cytosol] + 0.82 Proton Motive Force [mitochondrion] → L-Arginine [cytosol] + L-Citrulline [mitochondrion] + 0.82 Proton Motive Force [cytosol] | several | - | SLC25A15 | -
ORNt4mB_MitoCore_TG_forward: ORNt4mB MitoCore Ornithine carrier (ORC1) - antiport ornithine for citrulline | L-Ornithine [cytosol] + L-Citrulline [mitochondrion] + 0.82 Proton Motive Force [cytosol] → L-Ornithine [mitochondrion] + L-Citrulline [cytosol] + 0.82 Proton Motive Force [mitochondrion] | several | - | SLC25A15 | -
LYStmB_MitoCore_TG_reverse: LYStmB MitoCore Basic amino acid carrier (hBAC) - lysine | L-Lysine [mitochondrion] + 0.82 Proton Motive Force [mitochondrion] → L-Lysine [cytosol] + 0.82 Proton Motive Force [cytosol] | several | - | SLC25A29 | -
r2398B_MitoCore_TG_forward: r2398B MitoCore Ornithine carrier (ORC1) - antiport lysine for citrulline | L-Lysine [cytosol] + L-Citrulline [mitochondrion] + 0.82 Proton Motive Force [cytosol] → L-Lysine [mitochondrion] + L-Citrulline [cytosol] + 0.82 Proton Motive Force [mitochondrion] | several | - | SLC25A15 | -
ORNt3mB_MitoCore_TG_forward: ORNt3mB MitoCore Basic amino acid carrier (hBAC) - ornithine | L-Ornithine [mitochondrion] + 0.82 Proton Motive Force [mitochondrion] → L-Ornithine [cytosol] + 0.82 Proton Motive Force [cytosol] | several | - | SLC25A29 | -
r2402B_MitoCore_TG_forward: r2402B MitoCore Ornithine carrier (ORC1) - arginine for citrulline | L-Arginine [cytosol] + L-Citrulline [mitochondrion] + 0.82 Proton Motive Force [cytosol] → L-Arginine [mitochondrion] + L-Citrulline [cytosol] + 0.82 Proton Motive Force [mitochondrion] | several | - | SLC25A15 | -
ARGtmB_MitoCore_TG_reverse: ARGtmB MitoCore Basic amino acid carrier (hBAC) - arginine | L-Arginine [mitochondrion] + 0.82 Proton Motive Force [mitochondrion] → L-Arginine [cytosol] + 0.82 Proton Motive Force [cytosol] | several | - | SLC25A29 | -
LYStmB_MitoCore_TG_forward: LYStmB MitoCore Basic amino acid carrier (hBAC) - lysine | L-Lysine [cytosol] + 0.82 Proton Motive Force [cytosol] → L-Lysine [mitochondrion] + 0.82 Proton Motive Force [mitochondrion] | several | - | SLC25A29 | -
ACACt2mB_MitoCore_TG_forward: ACACt2mB MitoCore Pyruvate Carrier - Acetoacetate transport via proton symport | H [cytosol] + Acetoacetate [cytosol] + 0.18 Proton Motive Force [mitochondrion] → H [mitochondrion] + Acetoacetate [mitochondrion] + 0.18 Proton Motive Force [cytosol] | several | - | MPC1 and MPC2 | -
ORNt3mB_MitoCore_TG_reverse: ORNt3mB MitoCore Basic amino acid carrier (hBAC) - ornithine | L-Ornithine [cytosol] + 0.82 Proton Motive Force [cytosol] → L-Ornithine [mitochondrion] + 0.82 Proton Motive Force [mitochondrion] | several | - | SLC25A29 | -
FE2tm_TG_reverse: FE2tm MitoFerrin carrier | 1.64 Proton Motive Force [mitochondrion] + Fe2 [mitochondrion] → 1.64 Proton Motive Force [cytosol] + Fe2 [cytosol] | several | - | SLC25A37 or SLC25A28 | -
ARGtmB_MitoCore_TG_forward: ARGtmB MitoCore Basic amino acid carrier (hBAC) - arginine | L-Arginine [cytosol] + 0.82 Proton Motive Force [cytosol] → L-Arginine [mitochondrion] + 0.82 Proton Motive Force [mitochondrion] | several | - | SLC25A29 | -
ACACt2mB_MitoCore_TG_reverse: ACACt2mB MitoCore Pyruvate Carrier - Acetoacetate transport via proton symport | H [mitochondrion] + Acetoacetate [mitochondrion] + 0.18 Proton Motive Force [cytosol] → H [cytosol] + Acetoacetate [cytosol] + 0.18 Proton Motive Force [mitochondrion] | several | - | MPC1 and MPC2 | -
FE2tm_TG_forward: FE2tm MitoFerrin carrier | 1.64 Proton Motive Force [cytosol] + Fe2 [cytosol] → 1.64 Proton Motive Force [mitochondrion] + Fe2 [mitochondrion] | several | - | SLC25A37 or SLC25A28 | -
MALtm_TG_reverse: MALtm Dicarboxylate carrier (DIC) - antiport malate for phosphate | Orthophosphate [cytosol] + (S)-Malate [mitochondrion] → Orthophosphate [mitochondrion] + (S)-Malate [cytosol] | several | - | SLC25A10 | -
MALtm_TG_forward: MALtm Dicarboxylate carrier (DIC) - antiport malate for phosphate | Orthophosphate [mitochondrion] + (S)-Malate [cytosol] → Orthophosphate [cytosol] + (S)-Malate [mitochondrion] | several | - | SLC25A10 | -
MALSO3tm_TG_reverse: MALSO3tm Dicarboxylate carrier (DIC) - antiport malate for sulfite | Sulfite [cytosol] + (S)-Malate [mitochondrion] → Sulfite [mitochondrion] + (S)-Malate [cytosol] | several | - | SLC25A10 | -
MALSO3tm_TG_forward: MALSO3tm Dicarboxylate carrier (DIC) - antiport malate for sulfite | Sulfite [mitochondrion] + (S)-Malate [cytosol] → Sulfite [cytosol] + (S)-Malate [mitochondrion] | several | - | SLC25A10 | -
MALTSULtm_TG_reverse: MALTSULtm Dicarboxylate carrier (DIC) - antiport malate for thiosulfate | (S)-Malate [mitochondrion] + Thiosulfate [cytosol] → (S)-Malate [cytosol] + Thiosulfate [mitochondrion] | several | - | SLC25A10 | -
MALTSULtm_TG_forward: MALTSULtm Dicarboxylate carrier (DIC) - antiport malate for thiosulfate | (S)-Malate [cytosol] + Thiosulfate [mitochondrion] → (S)-Malate [mitochondrion] + Thiosulfate [cytosol] | several | - | SLC25A10 | -
MALSO4tm_TG_reverse: MALSO4tm Dicarboxylate carrier (DIC) - antiport malate for sulfate | (S)-Malate [mitochondrion] + Sulfate [cytosol] → (S)-Malate [cytosol] + Sulfate [mitochondrion] | several | - | SLC25A10 | -
MALSO4tm_TG_forward: MALSO4tm Dicarboxylate carrier (DIC) - antiport malate for sulfate | (S)-Malate [cytosol] + Sulfate [mitochondrion] → (S)-Malate [mitochondrion] + Sulfate [cytosol] | several | - | SLC25A10 | -
SUCCt3m_MitoCore_TG_forward: SUCCt3m MitoCore Dicarboxylate carrier (DIC) - antiport succinate for malate | Succinate [cytosol] + (S)-Malate [mitochondrion] → Succinate [mitochondrion] + (S)-Malate [cytosol] | several | - | SLC25A10 | -
SUCCt3m_MitoCore_TG_reverse: SUCCt3m MitoCore Dicarboxylate carrier (DIC) - antiport succinate for malate | Succinate [mitochondrion] + (S)-Malate [cytosol] → Succinate [cytosol] + (S)-Malate [mitochondrion] | several | - | SLC25A10 | -
SUCCt2m_TG_forward: SUCCt2m Dicarboxylate carrier (DIC) - antiport succinate for phosphate | Orthophosphate [mitochondrion] + Succinate [cytosol] → Orthophosphate [cytosol] + Succinate [mitochondrion] | several | - | SLC25A10 | -
SUCCt2m_TG_reverse: SUCCt2m Dicarboxylate carrier (DIC) - antiport succinate for phosphate | Orthophosphate [cytosol] + Succinate [mitochondrion] → Orthophosphate [mitochondrion] + Succinate [cytosol] | several | - | SLC25A10 | -
r0830_TG_forward: r0830 Dicarboxylate carrier (DIC) - antiport succinate for sulfite | Sulfite [mitochondrion] + Succinate [cytosol] → Sulfite [cytosol] + Succinate [mitochondrion] | several | - | SLC25A10 | -
r0830_TG_reverse: r0830 Dicarboxylate carrier (DIC) - antiport succinate for sulfite | Sulfite [cytosol] + Succinate [mitochondrion] → Sulfite [mitochondrion] + Succinate [cytosol] | several | - | SLC25A10 | -
r0830B_MitoCore_TG_forward: r0830B MitoCore Dicarboxylate carrier (DIC) - antiport succinate for thiosulfate | Succinate [cytosol] + Thiosulfate [mitochondrion] → Succinate [mitochondrion] + Thiosulfate [cytosol] | several | - | SLC25A10 | -
r0830B_MitoCore_TG_reverse: r0830B MitoCore Dicarboxylate carrier (DIC) - antiport succinate for thiosulfate | Succinate [mitochondrion] + Thiosulfate [cytosol] → Succinate [cytosol] + Thiosulfate [mitochondrion] | several | - | SLC25A10 | -
r0829_TG_forward: r0829 Dicarboxylate carrier (DIC) - antiport succinate for sulfate | Sulfate [mitochondrion] + Succinate [cytosol] → Sulfate [cytosol] + Succinate [mitochondrion] | several | - | SLC25A10 | -
r0829_TG_reverse: r0829 Dicarboxylate carrier (DIC) - antiport succinate for sulfate | Sulfate [cytosol] + Succinate [mitochondrion] → Sulfate [mitochondrion] + Succinate [cytosol] | several | - | SLC25A10 | -
r1427_TG_forward: r1427 Basic amino acid carrier (hBAC) - L-histidine | L-Histidine [cytosol] → L-Histidine [mitochondrion] | several | - | SLC25A29 | -
r1427_TG_reverse: r1427 Basic amino acid carrier (hBAC) - L-histidine | L-Histidine [mitochondrion] → L-Histidine [cytosol] | several | - | SLC25A29 | -

Genes: SLC25A1, UCP2, UCP3, SLC25A42, SLC25A18, MPC1, MPC2, SLC25A3, SLC25A4, SLC25A5, ENSG00000169100, SLC25A10, SLC25A15, SLC25A29, SLC25A37, SLC25A28